KBase model GCF_000230695.2: Valine, leucine and isoleucine biosynthesis
Organism: Rhodanobacter denitrificans
9 reactions and 7 genes.
The model file names no subsystems; reactions are grouped by the subsystem or pathway that their identifiers have in BiGG, VMH, KEGG or MetaCyc, so a group may be only a fragment of its pathway.

- H2O + Acetyl-CoA + 3-Methyl-2-oxobutanoate => CoA + H+ + 2-Isopropylmalate in the cytosol. acetyl-CoA:3-methyl-2-oxobutanoate C-acetyltransferase (thioester-hydrolysing, carboxymethyl-forming) (EC 2.3.3.13, 4.1.3.12), encoded by R2APBS1_RS17730.
- 2-Isopropylmalate <=> H2O + 2-Isopropylmaleate in the cytosol. 2-Isopropylmalate hydro-lyase (EC 4.2.1.33), encoded by R2APBS1_RS17745 or R2APBS1_RS17740 or (R2APBS1_RS17745 and R2APBS1_RS17740).
- 3-Isopropylmalate <=> H2O + 2-Isopropylmaleate in the cytosol. 3-Isopropylmalate hydro-lyase (EC 4.2.1.33), encoded by R2APBS1_RS17745 or R2APBS1_RS17740 or (R2APBS1_RS17745 and R2APBS1_RS17740).
- 2-Aceto-2-hydroxybutanoate <=> (R)-3-Hydroxy-3-methyl-2-oxopentanoate in the cytosol. (S)-2-Aceto-2-hydroxybutanoate:NADP+ oxidoreductase (isomerizing) (EC 1.1.1.86, 5.4.99.3), encoded by R2APBS1_RS17760.
- NADP + 2,3-Dihydroxy-3-methylvalerate <=> NADPH + H+ + (R)-3-Hydroxy-3-methyl-2-oxopentanoate in the cytosol. (R)-2,3-Dihydroxy-3-methylpentanoate:NADP+ oxidoreductase (isomerizing) (EC 1.1.1.86), encoded by R2APBS1_RS17760.
- NAD + 3-Isopropylmalate <=> NADH + H+ + 2-isopropyl-3-oxosuccinate in the cytosol. 3-Isopropylmalate:NAD+ oxidoreductase (EC 1.1.1.85), encoded by R2APBS1_RS17750.
- H2O + NAD + L-Isoleucine <=> NADH + NH3 + H+ + 3MOP in the cytosol. L-Isoleucine:NAD+ oxidoreductase(deaminating) (EC 1.4.1.9), encoded by R2APBS1_RS12455.
- 2,3-Dihydroxy-3-methylvalerate => H2O + 3MOP in the cytosol. (R)-2,3-Dihydroxy-3-methylpentanoate hydro-lyase (EC 4.2.1.9), encoded by R2APBS1_RS17755.
- NADP + 2,3-Dihydroxy-isovalerate <=> NADPH + H+ + 2-Oxo-3-hydroxyisovalerate in the cytosol. (R)-2,3-Dihydroxy-3-methylbutanoate:NADP+ oxidoreductase (isomerizing) (EC 1.1.1.86), encoded by R2APBS1_RS17760.